One subsystem of AGORA2 Bacillus atrophaeus ATCC 49822 2, a genome-scale metabolic model of Bacillus atrophaeus ATCC 49822 2, version 2.01: 20 reactions and 14 genes.

- S-Adenosyl-L-methionine + zymosterol <=> S-Adenosyl-L-homocysteine + Fecosterol + H+ in the cytosol. S-Adenosyl-L-methionine:zymosterol C-methyltransferase, encoded by WP_003325704.1 or BATR8222_RS06210.
- S-Adenosyl-L-methionine + Cycloartenol <=> 24-Methylenecycloartanol + S-Adenosyl-L-homocysteine + H+ in the cytosol. S-Adenosyl-L-methionine: Cycloartenol Methyltransferase, encoded by WP_003325704.1 or BATR8222_RS06210.
- 16-Methoxy-2,3-dihydro-3-hydroxytabersonine + S-Adenosyl-L-methionine <=> S-Adenosyl-L-homocysteine + Deacetoxyvindoline + H+ in the cytosol. S-adenosyl-L-methionine:16-methoxy-2,3-dihydro-3-hydroxytabersonine N-methyltransferase, encoded by WP_003325633.1 or BATR8222_RS05915.
- Deoxylimonate + H2O <=> Deoxylimononic acid D-ring-lactone + H+ in the cytosol. Deoxylimonate A-ring-lactonohydrolase, encoded by BATR8222_RS18935.
- Caffeoyl-CoA + Pelargonidin 3,5-di-beta-D-glucoside <=> CoA + H+ + Pelargonidin 3-glucoside 5-caffeoylglucoside in the cytosol. hydroxycinnamoyl-CoA:anthocyanidin 3,5-diglucoside 5-O-glucoside-6-O-hydroxycinnamoyltransferase, encoded by BATR8222_RS15100.
- Caffeoyl-CoA + Delphinidin 3,5-diglucoside <=> CoA + Delphinidin 3-glucoside 5-caffoyl-glucoside + H+ in the cytosol. hydroxycinnamoyl-CoA:anthocyanidin 3,5-diglucoside 5-O-glucoside-6-O-hydroxycinnamoyltransferase, encoded by BATR8222_RS15100.
- 4-coumaroyl-CoA(4-) + Pelargonidin 3,5-di-beta-D-glucoside <=> Pelargonidin 3-O-beta-D-glucoside 5-O-(6-coumaroyl-beta-D-glucoside) + CoA in the cytosol. hydroxycinnamoyl-CoA:anthocyanidin 3,5-diglucoside 5-O-glucoside-6-O-hydroxycinnamoyltransferase, encoded by BATR8222_RS15100.
- 4-coumaroyl-CoA(4-) + Delphinidin 3,5-diglucoside <=> Delphinidin 3-O-beta-D-glucoside 5-O-(6-coumaroyl-beta-D-glucoside) + CoA in the cytosol. hydroxycinnamoyl-CoA:anthocyanidin 3,5-diglucoside 5-O-glucoside-6-O-hydroxycinnamoyltransferase, encoded by BATR8222_RS15100.
- Caffeoyl-CoA + Cyanin <=> Cyanidin 3-glucoside 5-caffeoylglucoside + CoA + H+ in the cytosol. hydroxycinnamoyl-CoA:anthocyanidin 3,5-diglucoside 5-O-glucoside-6-O-hydroxycinnamoyltransferase, encoded by BATR8222_RS15100.
- 4-coumaroyl-CoA(4-) + Cyanin <=> Cyanidin 3-O-beta-D-glucoside 5-O-(6-coumaroyl-beta-D-glucoside) + CoA in the cytosol. hydroxycinnamoyl-CoA:anthocyanidin 3,5-diglucoside 5-O-glucoside-6-O-hydroxycinnamoyltransferase, encoded by BATR8222_RS15100.
- Kievitone hydrate <=> H2O + Kievitone in the cytosol. Kievitone-hydrate hydro-lyase, encoded by BATR8222_RS00160.
- 4-Methylcatechol + O2 <=> 2-Hydroxy-5-methyl-cis,cis-muconic semialdehyde + H+ in the cytosol. 4-Methylcatechol:oxygen 2,3-oxidoreductase(decyclizing), encoded by WP_004430549.1.
- 3-Methylcatechol + O2 <=> 2-Hydroxy-6-oxo-hept-2,4-dienoate + H+ in the cytosol. 3-Methylcatechol:oxygen 2,3-oxidoreductase(decyclizing), encoded by WP_004430549.1.
- NAD+ + (R)-Mandelate <=> Benzoylformate + H+ + NADH in the cytosol. (R)-mandelate:NAD+ 2-oxidoreductase, encoded by BATR8222_RS00960 or WP_003328886.1.
- Phaseollidin hydrate <=> H2O + Phaseollidin in the cytosol. Phaseollidin-hydrate hydro-lyase, encoded by BATR8222_RS13935.
- 2-Quinolinol + H+ + NADH + O2 => 2,5,6-Trihydroxy-5,6-dihydroquinoline + NAD+ in the cytosol. quinolin-2-ol, NADH:oxygen oxidoreductase (5,6-hydroxylating), encoded by ytvA.
- O2 + Quercetin <=> 2-Protocatechoylphloroglucinolcarboxylate + carbon monoxide in the cytosol. quercetin:oxygen 2,3-oxidoreductase (decyclizing), encoded by WP_003326188.1 or BATR8222_RS14265.
- H2O + NAD+ + (R)-(+)-Citronellal <=> Citronellate + 2 H+ + NADH in the cytosol. (R)-(+)-Citronellal:NAD+ Oxidoreductase, encoded by WP_003328886.1 or BATR8222_RS00960.
- H2O + NAD+ + (S)-3,7-Dimethyloct-6-enal <=> Citronellate + 2 H+ + NADH in the cytosol. (S)-(-)-Citronellal:NAD+ Oxidoreductase, encoded by BATR8222_RS00960 or WP_003328886.1.
- 3-Vinylcatechol + O2 <=> 2-Hydroxy-6-oxoocta-2,4,7-trienoate + H+ in the cytosol. 3-Vinylcatechol 1,2-dioxygenase, encoded by WP_004430549.1.

Subsystem: Flavonoid, isoflavonoid, and polyphenol metabolism